One subsystem of KBase model GCF_000014865.1, a genome-scale metabolic model of Magnetococcus marinus MC-1: 29 reactions and 10 genes.
The model file names no subsystems; reactions are grouped by the subsystem or pathway that their identifiers have in BiGG, VMH, KEGG or MetaCyc, so a group may be only a fragment of its pathway.

reaction | equation | compartment | EC | gene rule | PMID
biotin-carboxyl-carrier-protein:carbon-dioxide ligase (ADP-forming) | ATP + H2CO3 + Holo-[carboxylase] ⇌ ADP + Phosphate + H+ + Carboxybiotin-carboxyl-carrier protein | cytosol | 6.3.4.14 | MMC1_RS03410 and MMC1_RS03415 and MMC1_RS07545 | -
Dodecanoyl-[acyl-carrier protein]:malonyl-CoA C-acyltransferase(decarboxylating, oxoacyl- and enoyl-reducing) | NADH + 2 H+ + (2E)-Dodecenoyl-[acp] → NAD + Dodecanoyl-ACP | cytosol | 1.3.1.9, 2.3.1.86 | MMC1_RS18580 | -
dodecanoyl-[acyl-carrier-protein]:malonyl-[acyl-carrier-protein] C-acyltransferase (decarboxylating) | Dodecanoyl-ACP + Malonyl-acyl-carrierprotein- → CO2 + 3-oxotetradecanoyl-acp + ACP | cytosol | 2.3.1.179, 2.3.1.180, 2.3.1.41 | MMC1_RS08395 and MMC1_RS09545 | -
(3R)-3-Hydroxytetradecanoyl-[acyl-carrier-protein]:NADP+ oxidoreductase | NADP + HMA ⇌ NADPH + 3-oxotetradecanoyl-acp | cytosol | 1.1.1.100, 2.3.1.85, 2.3.1.86 | MMC1_RS09555 | -
[Acyl-carrier-protein] acetyltransferase | CoA + H+ + hexadecanoyl-acp ⇌ Palmitoyl-CoA + ACP | cytosol | - | MMC1_RS09560 | -
Malonyl-CoA:[acyl-carrier-protein] S-malonyltransferase | H+ + Malonyl-CoA + ACP ⇌ CoA + Malonyl-acyl-carrierprotein- | cytosol | 2.3.1.39, 2.3.1.85, 2.3.1.86 | MMC1_RS09560 | -
butyryl-[acyl-carrier protein]:malonyl-[acyl-carrier-protein] C-acyltransferase (decarboxylating) | Butyryl-ACP + Malonyl-acyl-carrierprotein- → CO2 + 3-Oxohexanoyl-[acp] + ACP | cytosol | 2.3.1.179, 2.3.1.180, 2.3.1.41 | MMC1_RS08395 and MMC1_RS09545 | -
(3R)-3-Hydroxyhexanoyl-[acyl-carrier-protein]:NADP+ oxidoreductase | NADP + D-3-Hydroxyhexanoyl-[acp] ⇌ NADPH + 3-Oxohexanoyl-[acp] | cytosol | 1.1.1.100, 2.3.1.85, 2.3.1.86 | MMC1_RS09555 | -
acetyl-CoA:[acyl-carrier-protein] S-acetyltransferase | Acetyl-CoA + ACP ⇌ CoA + Acetyl-ACP | cytosol | 2.3.1.179, 2.3.1.180, 2.3.1.38 | MMC1_RS08395 and MMC1_RS09545 | -
Acyl-[acyl-carrier-protein]:malonyl-[acyl-carrier-protein] C-acyltransferase (decarboxylating) | Malonyl-acyl-carrierprotein- + Acetyl-ACP → CO2 + Acetoacetyl-ACP + ACP | cytosol | 2.3.1.179, 2.3.1.180, 2.3.1.41 | MMC1_RS08395 and MMC1_RS09545 | -
(3R)-3-Hydroxybutanoyl-[acyl-carrier protein]:NADP+ oxidoreductase | NADP + (R)-3-Hydroxybutanoyl-[acyl-carrier protein] ⇌ NADPH + Acetoacetyl-ACP | cytosol | 1.1.1.100, 2.3.1.85, 2.3.1.86 | MMC1_RS09555 | -
fatty-acyl-ACP synthase (n-C14:0ACP), mitochondrial | H2O + 2 NADP + CO2 + Myristoyl-ACP + ACP → 2 NADPH + 2 H+ + Dodecanoyl-ACP + Malonyl-acyl-carrierprotein- | cytosol | - | - | -
hexanoyl-[acyl-carrier protein]:malonyl-[acyl-carrier-protein] C-acyltransferase (decarboxylating) | H+ + Hexanoyl-ACP + Malonyl-acyl-carrierprotein- → CO2 + 3-oxooctanoyl-acp + ACP | cytosol | 2.3.1.179, 2.3.1.180, 2.3.1.41 | MMC1_RS08395 and MMC1_RS09545 | -
(3R)-3-Hydroxyoctanoyl-[acyl-carrier-protein]:NADP+ oxidoreductase | NADP + (R)-3-Hydroxyoctanoyl-[acyl-carrier protein] ⇌ NADPH + H+ + 3-oxooctanoyl-acp | cytosol | 1.1.1.100, 2.3.1.85, 2.3.1.86 | MMC1_RS09555 | -
Decanoyl-[acyl-carrier protein]:malonyl-[acyl-carrier-protein] C-acyltransferase (decarboxylating) | Decanoyl-ACP + Malonyl-acyl-carrierprotein- → CO2 + 3-oxododecanoyl-acp + ACP | cytosol | 2.3.1.179, 2.3.1.180, 2.3.1.41 | MMC1_RS08395 and MMC1_RS09545 | -
(3R)-3-Hydroxydodecanoyl-[acyl-carrier-protein]:NADP+ oxidoreductase | NADP + D-3-Hydroxydodecanoyl-[acp] ⇌ NADPH + 3-oxododecanoyl-acp | cytosol | 1.1.1.100, 2.3.1.85, 2.3.1.86 | MMC1_RS09555 | -
Tetradecanoyl-[acyl-carrier protein]:malonyl-[acyl-carrier-protein] C-acyltransferase (decarboxylating) | Myristoyl-ACP + Malonyl-acyl-carrierprotein- → CO2 + 3-oxohexadecanoyl-acp + ACP | cytosol | 2.3.1.179, 2.3.1.180, 2.3.1.41 | MMC1_RS08395 and MMC1_RS09545 | -
(3R)-3-Hydroxypalmitoyl-[acyl-carrier-protein]:NADP+ oxidoreductase | NADP + R-3-hydroxypalmitoyl-acyl-carrierprotein- ⇌ NADPH + 3-oxohexadecanoyl-acp | cytosol | 1.1.1.100, 2.3.1.85, 2.3.1.86 | MMC1_RS09555 | -
Octanoyl-[acyl-carrier protein]:malonyl-[acyl-carrier-protein] C-acyltransferase (decarboxylating) | Octanoyl-ACP + Malonyl-acyl-carrierprotein- → CO2 + 3-oxodecanoyl-acp + ACP | cytosol | 2.3.1.179, 2.3.1.180, 2.3.1.41 | MMC1_RS08395 and MMC1_RS09545 | -
(3R)-3-Hydroxydecanoyl-[acyl-carrier-protein]:NADP+ oxidoreductase | NADP + (R)-3-Hydroxydecanoyl-[acyl-carrier protein] ⇌ NADPH + H+ + 3-oxodecanoyl-acp | cytosol | 1.1.1.100, 2.3.1.85, 2.3.1.86 | MMC1_RS09555 | -
Decanoyl-[acyl-carrier protein]:malonyl-CoA C-acyltransferase(decarboxylating, oxoacyl- and enoyl-reducing) | NADH + 2 H+ + (2E)-Decenoyl-[acp] → NAD + Decanoyl-ACP | cytosol | 1.3.1.9, 2.3.1.86 | MMC1_RS18580 | -
Butyryl-[acyl-carrier protein]:malonyl-CoA C-acyltransferase(decarboxylating, oxoacyl- and enoyl-reducing) | NADH + 2 H+ + But-2-enoyl-[acyl-carrier protein] → NAD + Butyryl-ACP | cytosol | 1.3.1.9, 2.3.1.86 | MMC1_RS18580 | -
rxn07579 | NADH + H+ + (2E)-Octadecenoyl-[acp] ⇌ NAD + Stearoyl-[acyl-carrier protein] | cytosol | 1.3.1.-, 1.3.1.9 | MMC1_RS18580 | -
fatty-acid--CoA ligase (hexadecenoate), peroxisomal | ATP + CoA + hexadecenoate → PPi + AMP + Hexadecenoyl-CoA | cytosol | - | MMC1_RS05925 and MMC1_RS18235 | -
Octanoyl-[acyl-carrier protein]:malonyl-CoA C-acyltransferase(decarboxylating, oxoacyl- and enoyl-reducing) | NADH + H+ + (2E)-Octenoyl-[acp] → NAD + Octanoyl-ACP | cytosol | 1.3.1.9, 2.3.1.86 | MMC1_RS18580 | -
Palmitate:CoA ligase (AMP-forming) | ATP + CoA + Palmitate → PPi + AMP + H+ + Palmitoyl-CoA | cytosol | 6.2.1.3 | MMC1_RS05925 and MMC1_RS18235 | -
Hexadecanoyl-[acyl-carrier protein]:malonyl-CoA C-acyltransferase(decarboxylating, oxoacyl- and enoyl-reducing) | NADH + H+ + (2E)-Hexadecenoyl-[acp] → NAD + hexadecanoyl-acp | cytosol | 1.3.1.9, 2.3.1.86 | MMC1_RS18580 | -
Tetradecanoyl-[acyl-carrier protein]:malonyl-CoA C-acyltransferase(decarboxylating, oxoacyl- and enoyl-reducing) | NADH + 2 H+ + (2E)-Tetradecenoyl-[acp] → NAD + Myristoyl-ACP | cytosol | 1.3.1.9, 2.3.1.86 | MMC1_RS18580 | -
Hexanoyl-[acyl-carrier protein]:malonyl-CoA C-acyltransferase(decarboxylating, oxoacyl- and enoyl-reducing) | NADH + H+ + (2E)-Hexenoyl-[acp] → NAD + Hexanoyl-ACP | cytosol | 1.3.1.9, 2.3.1.86 | MMC1_RS18580 | -

Genes: MMC1_RS08395, MMC1_RS09545, MMC1_RS03410, MMC1_RS03415, MMC1_RS07545, MMC1_RS18580, MMC1_RS09560, MMC1_RS09555, MMC1_RS05925, MMC1_RS18235

Subsystem: Fatty acid biosynthesis